One subsystem of fwgem Ectocarpus sp6 SP, a genome-scale metabolic model of Ectocarpus: 5 reactions and 6 genes.

reaction | equation | compartment | EC | gene rule | PMID
RXN-12203 | starch + ATP + H2O → a 6-phosphogluco-amylopectin + AMP + phosphate | cytosol | - | (Ecto_sp6_S_contig26_7945_1) or (Ecto_sp6_S_contig70_16208_1) or (Ecto_sp6_S_contig23_7215_1) | -
RXN-12278 | an exposed unphosphorylated, unbranched malto-oligosaccharide tail on amylopectin + H2O → amylopectin + maltose | cytosol | - | (Ecto_sp6_S_contig52_13747_1) or (Ecto_sp6_S_contig13_2833_1) | -
RXN-12279 | an exposed unphosphorylated, unbranched malto-oligosaccharide tail on amylopectin + H2O → maltose + an exposed unphosphorylated, (α-1,6)-branched malto-oligosaccharide tail on amylopectin | cytosol | - | (Ecto_sp6_S_contig13_2833_1) or (Ecto_sp6_S_contig52_13747_1) | -
RXN-12384 | a linear malto-oligosaccharide + H2O → a linear malto-oligosaccharide + maltose | cytosol | - | (Ecto_sp6_S_contig13_2833_1) or (Ecto_sp6_S_contig52_13747_1) | -
RXN-12391 | a glucan + maltotriose ⇌ a glucan + D-glucopyranose | cytosol | - | Ecto_sp6_S_contig6_14720_1 | -

Genes: Ecto_sp6_S_contig26_7945_1, Ecto_sp6_S_contig70_16208_1, Ecto_sp6_S_contig23_7215_1, Ecto_sp6_S_contig52_13747_1, Ecto_sp6_S_contig13_2833_1, Ecto_sp6_S_contig6_14720_1

Subsystem: starch degradation II